One subsystem of bin61.mdl (vicru93/Community-scale-metabolic-modelling-in-AD), a genome-scale metabolic model of an organism or community that the file does not name: 9 reactions and 12 genes.
The model file names no subsystems; reactions are grouped by the subsystem or pathway that their identifiers have in BiGG, VMH, KEGG or MetaCyc, so a group may be only a fragment of its pathway.

1. Nicotinamide-D-ribonucleotide amidohydrolase, EC 3.5.1.42
   H2O + Nicotinamide ribonucleotide <=> NH3 + Nicotinate ribonucleotide  (cytosol)
   Genes: bin61.fa_assembly.RAST.CDS.888 and bin61.fa_assembly.RAST.CDS.888_mRNA
   Rhea 12403, 12401; KEGG R02322; MetaNetX MNXR101969

2. ATP:nicotinamide-nucleotide adenylyltransferase, EC 2.7.7.1, 2.7.7.18
   ATP + Nicotinate ribonucleotide <=> PPi + Deamido-NAD  (cytosol)
   Genes: bin61.fa_assembly.RAST.CDS.906 and bin61.fa_assembly.RAST.CDS.906_mRNA
   Rhea 22863, 22861; KEGG R03005; MetaNetX MNXR101978

3. Nicotinate D-ribonucleotide:diphosphate phosphoribosyltransferase, EC 2.4.2.11
   PPi + Nicotinate ribonucleotide <=> PRPP + Niacin  (cytosol)
   Genes: bin61.fa_assembly.RAST.CDS.1562_mRNA and bin61.fa_assembly.RAST.CDS.1562
   Rhea 13396, 36166; KEGG R01724; MetaNetX MNXR101910, MNXR101909

4. nicotinic acid mononucleotide pyrophosphorylase, EC 6.3.4.21, 2.4.2.11
   H2O + ATP + PRPP + Niacin => ADP + Phosphate + PPi + H+ + Nicotinate ribonucleotide  (cytosol)
   Genes: bin61.fa_assembly.RAST.CDS.1562_mRNA and bin61.fa_assembly.RAST.CDS.1562
   Rhea 13395, 36164; KEGG R01724

5. Nicotinate D-ribonucleoside:orthophosphate ribosyltransferase, EC 2.4.2.1
   Phosphate + Nicotinate D-ribonucleoside <=> H+ + Niacin + Ribose 1-phosphate  (cytosol)
   Genes: bin61.fa_assembly.RAST.CDS.870 and bin61.fa_assembly.RAST.CDS.870_mRNA
   KEGG R02295; MetaNetX MNXR102011

6. N-Ribosylnicotinamide:orthophosphate ribosyltransferase, EC 2.4.2.1
   Phosphate + N-Ribosylnicotinamide <=> H+ + Nicotinamide + Ribose 1-phosphate  (cytosol)
   Genes: bin61.fa_assembly.RAST.CDS.870 and bin61.fa_assembly.RAST.CDS.870_mRNA
   KEGG R02294; MetaNetX MNXR103048

7. Nicotinamide amidohydrolase, EC 3.5.1.19, 3.5.1.4
   H2O + Nicotinamide => NH3 + Niacin  (cytosol)
   Genes: bin61.fa_assembly.RAST.CDS.1456_mRNA and bin61.fa_assembly.RAST.CDS.1456
   Rhea 14548, 14546; KEGG R01268; MetaNetX MNXR101977

8. ATP:nicotinamide-nucleotide adenylyltransferase, EC 2.7.7.1, 2.7.7.18
   ATP + Nicotinamide ribonucleotide => NAD + PPi  (cytosol)
   Genes: bin61.fa_assembly.RAST.CDS.906 and bin61.fa_assembly.RAST.CDS.906_mRNA
   Rhea 21363, 21361; KEGG R00137; MetaNetX MNXR95841

9. ATP:NAD+ 2'-phosphotransferase, EC 2.7.1.23
   ATP + NAD <=> NADP + ADP + H+  (cytosol)
   Genes: bin61.fa_assembly.RAST.CDS.360_mRNA and bin61.fa_assembly.RAST.CDS.360
   Rhea 18630, 18632; KEGG R00104; MetaNetX MNXR101882

Genes: bin61.fa_assembly.RAST.CDS.888, bin61.fa_assembly.RAST.CDS.888_mRNA, bin61.fa_assembly.RAST.CDS.1456_mRNA, bin61.fa_assembly.RAST.CDS.1456, bin61.fa_assembly.RAST.CDS.906, bin61.fa_assembly.RAST.CDS.906_mRNA, bin61.fa_assembly.RAST.CDS.870, bin61.fa_assembly.RAST.CDS.870_mRNA, bin61.fa_assembly.RAST.CDS.1562_mRNA, bin61.fa_assembly.RAST.CDS.1562, bin61.fa_assembly.RAST.CDS.360_mRNA, bin61.fa_assembly.RAST.CDS.360

Subsystem: Nicotinate and nicotinamide metabolism